A KEGG organism pathway
Organism: Burkholderia pseudomallei MSHR305 (Prokaryotes > Bacteria > Betaproteobacteria > Burkholderia)
Derived from the reference map by orthology, which does not show that the pathway is active here.

Reaction sequence 1:
1) D-Galactonate => 2-Dehydro-3-deoxy-D-galactonate. D-Galactonate <=> 2-Dehydro-3-deoxy-D-galactonate + H2O (R03033, EC 4.2.1.6). Catalysed by galactonate dehydratase: BDL_1305.
2) 2-Dehydro-3-deoxy-D-galactonate => 2-Dehydro-3-deoxy-6-phospho-D-galactonate. ATP + 2-Dehydro-3-deoxy-D-galactonate <=> ADP + 2-Dehydro-3-deoxy-6-phospho-D-galactonate (R03387, EC 2.7.1.58). Catalysed by 2-dehydro-3-deoxygalactonokinase: BDL_2469.
3) 2-Dehydro-3-deoxy-6-phospho-D-galactonate => D-Glyceraldehyde 3-phosphate. 2-Dehydro-3-deoxy-6-phospho-D-galactonate <=> Pyruvate + D-Glyceraldehyde 3-phosphate (R01064, EC 4.1.2.21). Catalysed by 2-dehydro-3-deoxyphosphogalactonate aldolase: BDL_2470.
4) D-Glyceraldehyde 3-phosphate => 3-Phospho-D-glyceroyl phosphate. D-Glyceraldehyde 3-phosphate + Orthophosphate + NAD+ <=> 3-Phospho-D-glyceroyl phosphate + NADH + H+ (R01061, EC 1.2.1.12). Catalysed by glyceraldehyde 3-phosphate dehydrogenase (phosphorylating): gap (BDL_2488).
5) 3-Phospho-D-glyceroyl phosphate => 3-Phospho-D-glycerate. ATP + 3-Phospho-D-glycerate <=> ADP + 3-Phospho-D-glyceroyl phosphate (R01512, EC 2.7.2.3). Catalysed by phosphoglycerate kinase: BDL_1231.

Reaction sequence 2 (genes listed for only part of it):
1) D-Galactose <=> alpha-D-Galactose (R10619, EC 5.1.3.3). Catalysed by aldose 1-epimerase: BDL_2476, BDL_5520.
2) alpha-D-Galactose => alpha-D-Galactose 1-phosphate. Reaction R01092. No gene is listed for this step.
3) alpha-D-Galactose 1-phosphate + UDP-glucose <=> UDP-alpha-D-galactose + D-Glucose 1-phosphate. Reaction R00955. No gene is listed for this step.
4) UDP-alpha-D-galactose <=> UDP-glucose. UDP-glucose <=> UDP-alpha-D-galactose (R00291, EC 5.1.3.2). Catalysed by UDP-glucose 4-epimerase: galE (BDL_2776).

Further reactions:
- Galactitol => D-Tagatose. Galactitol + NAD+ <=> D-Tagatose + NADH + H+ (R02928, EC 1.1.1.16). Catalysed by galactitol 2-dehydrogenase / sorbitol dehydrogenase: polS (BDL_1201).
- D-Tagatose 6-phosphate <=> D-Tagatose 1,6-bisphosphate. D-Tagatose 6-phosphate + ATP <=> D-Tagatose 1,6-bisphosphate + ADP (R03236, EC 2.7.1.11). Catalysed by 6-phosphofructokinase 2: BDL_5365.
- D-Tagatose 1,6-bisphosphate <=> Glycerone phosphate + D-Glyceraldehyde 3-phosphate (R01069, EC 4.1.2.40). Catalysed by D-tagatose-1,6-bisphosphate aldolase subunit GatZ/KbaZ: BDL_1199.
- D-Tagatose 6-phosphate <=> D-Tagatose 1,6-bisphosphate. CTP + D-Tagatose 6-phosphate <=> CDP + D-Tagatose 1,6-bisphosphate (R03237, EC 2.7.1.11). Catalysed by 6-phosphofructokinase 2: BDL_5365.
- D-Tagatose 6-phosphate <=> D-Tagatose 1,6-bisphosphate. UTP + D-Tagatose 6-phosphate <=> UDP + D-Tagatose 1,6-bisphosphate (R03238, EC 2.7.1.11). Catalysed by 6-phosphofructokinase 2: BDL_5365.
- D-Tagatose 6-phosphate <=> D-Tagatose 1,6-bisphosphate. ITP + D-Tagatose 6-phosphate <=> IDP + D-Tagatose 1,6-bisphosphate (R03239, EC 2.7.1.11). Catalysed by 6-phosphofructokinase 2: BDL_5365.
- D-Galactose => D-Galactonate. D-Galactose + Oxygen + H2O <=> D-Galactonate + Hydrogen peroxide (R01098, EC 1.1.3.9). Catalysed by galactose oxidase: BDL_594.
- alpha-D-Glucose <=> alpha-D-Glucose 6-phosphate. ATP + alpha-D-Glucose <=> ADP + alpha-D-Glucose 6-phosphate (R01786, EC 2.7.1.2). Catalysed by glucokinase: glk (BDL_2834).
- alpha-D-Galactosyl-(1->3)-1D-myo-inositol <=> D-Galactose + myo-Inositol. alpha-D-Galactosyl-(1->3)-1D-myo-inositol + H2O <=> myo-Inositol + D-Galactose (R01194, EC 3.2.1.22). Catalysed by alpha-galactosidase: BDL_5536.
- Raffinose => Sucrose. Raffinose + H2O <=> D-Galactose + Sucrose (R01103, EC 3.2.1.22). Catalysed by alpha-galactosidase: BDL_5536.
- Melibiose => D-Galactose + D-Glucose. Melibiose + H2O <=> D-Galactose + D-Glucose (R01101, EC 3.2.1.22). Catalysed by alpha-galactosidase: BDL_5536.
- Stachyose => D-Galactose + Raffinose. Stachyose + H2O <=> Raffinose + D-Galactose (R03634, EC 3.2.1.22). Catalysed by alpha-galactosidase: BDL_5536.
- D-Gal alpha 1->6D-Gal alpha 1->6D-Glucose => Melibiose + D-Galactose. D-Gal alpha 1->6D-Gal alpha 1->6D-Glucose + H2O <=> D-Galactose + Melibiose (R05549, EC 3.2.1.22). Catalysed by alpha-galactosidase: BDL_5536.
- D-Glucose 1-phosphate <=> UDP-glucose. UTP + D-Glucose 1-phosphate <=> Diphosphate + UDP-glucose (R00289, EC 2.7.7.9). Catalysed by UTP--glucose-1-phosphate uridylyltransferase: galU (BDL_2677), galU (BDL_5034), galU (BDL_516).
- D-Glucose 1-phosphate <=> alpha-D-Glucose 6-phosphate (R00959, EC 5.4.2.2). Catalysed by phosphomannomutase / phosphoglucomutase: BDL_2780.
- 3-beta-D-Galactosyl-sn-glycerol <=> Glycerol + D-Galactose. 3-beta-D-Galactosyl-sn-glycerol + H2O <=> D-Galactose + Glycerol (R01104, EC 3.2.1.22). Catalysed by alpha-galactosidase: BDL_5536.
- Epimelibiose <=> D-Mannose + D-Galactose. Epimelibiose + H2O <=> D-Mannose + D-Galactose (R01329, EC 3.2.1.22). Catalysed by alpha-galactosidase: BDL_5536.
- Melibiitol <=> D-Sorbitol + D-Galactose. Melibiitol + H2O <=> D-Sorbitol + D-Galactose (R02926, EC 3.2.1.22). Catalysed by alpha-galactosidase: BDL_5536.

Compounds on the reference map, across all species:
UDP-glucose; D-Glucose; UDP-alpha-D-galactose; D-Fructose 6-phosphate; Sucrose; D-Fructose; D-Glucose 1-phosphate; Glycerone phosphate; Glycerol; D-Glyceraldehyde 3-phosphate; D-Galactose; myo-Inositol; D-Mannose; Lactose; alpha-D-Glucose; alpha-D-Galactose 1-phosphate; Raffinose; D-Glyceraldehyde; alpha-D-Glucose 6-phosphate; D-Sorbitol; D-Tagatose; D-Galactonate; alpha-D-Galactose; D-Tagatose 6-phosphate; D-Galactose 6-phosphate; N-Acetyl-D-galactosamine; 2-Dehydro-3-deoxy-D-galactonate; alpha-D-Galactosyl-(1->3)-1D-myo-inositol; 2-Dehydro-3-deoxy-6-phospho-D-galactonate; Stachyose; Galactitol; D-Galactosamine; D-Galactono-1,5-lactone; D-Galactono-1,4-lactone; UDP-alpha-D-galactofuranose; D-Tagatose 1,6-bisphosphate; Lactose 6'-phosphate; Melibiitol; Epimelibiose; 3-beta-D-Galactosyl-sn-glycerol; Melibiose; D-Gal alpha 1->6D-Gal alpha 1->6D-Glucose; Galactan; Galactitol 1-phosphate; N-Acetyl-D-galactosamine 6-phosphate; D-Galactosamine 6-phosphate

The pathway described above: Galactose metabolism - Burkholderia pseudomallei MSHR305
KEGG pathway bpse00052
Class: Metabolism > Carbohydrate metabolism

Modules complete in this genome:
- Galactonate degradation, De Ley-Doudoroff pathway, galactonate => glycerate-3P (M00552)

Related pathways:
- Glycolysis / Gluconeogenesis; Pentose phosphate pathway; Pentose and glucuronate interconversions; Fructose and mannose metabolism; Amino sugar and nucleotide sugar metabolism
